Path2Models BMID000000140678: Nitrogen metabolism
Organism: Brevibacillus brevis (strain 47 / JCM 6285 / NBRC 100599)
18 reactions and 30 genes.
The model assigns no subsystems; reactions are grouped by the KEGG pathway of their KEGG reaction, so a group may be only a fragment of its pathway. Arrows are two-way because the pipeline did not curate directions.

1. L-Glutamate:ammonia ligase (ADP-forming), EC 6.3.1.2
   H(+) + L-glutamine zwitterion + ADP + phosphate <=> NH4(+) + ATP + L-glutamate  (intracellular)
   Genes: BBR47_33530 or BBR47_49250 or BBR47_22510 or BBR47_27390 or MetaCyc_GHYS_3484_MONOMER or MetaCyc_GHYS_5085_MONOMER

2. L-Glutamate:NADP+ oxidoreductase (transaminating), EC 1.4.1.13
   H(+) + 2-oxoglutarate + L-glutamine zwitterion + NADPH <=> NADP(+) + 2 L-glutamate  (intracellular)
   Genes: BBR47_27260 or BBR47_32380 or BBR47_08520 or BBR47_24340 or BBR47_19980 or BBR47_21760 or BBR47_39830 or MetaCyc_GHYS_2854_MONOMER or MetaCyc_GHYS_3369_MONOMER

3. L-glutamate:NAD+ oxidoreductase (transaminating), EC 1.4.1.14
   H(+) + NADH(2-) + 2-oxoglutarate + L-glutamine zwitterion <=> NAD(+) + 2 L-glutamate  (intracellular)
   Genes: BBR47_27260 or BBR47_32380 or BBR47_08520 or BBR47_24340 or BBR47_19980 or BBR47_21760 or BBR47_39830

4. L-glutamate:NAD+ oxidoreductase (deaminating), EC 1.4.1.2, 1.4.1.3, 1.4.1.4
   H2O + NAD(+) + L-glutamate <=> H(+) + NADH(2-) + NH4(+) + 2-oxoglutarate  (intracellular)
   Genes: BBR47_08520 or BBR47_24340 or BBR47_27260 or BBR47_32380 or MetaCyc_GHYS_948_MONOMER or MetaCyc_GHYS_2558_MONOMER

5. L-Glutamate:NADP+ oxidoreductase (deaminating), EC 1.4.1.13, 1.4.1.2, 1.4.1.3, 1.4.1.4
   H2O + NADP(+) + L-glutamate <=> H(+) + NH4(+) + 2-oxoglutarate + NADPH  (intracellular)
   Genes: BBR47_08520 or BBR47_24340 or BBR47_27260 or BBR47_32380 or MetaCyc_GHYS_2854_MONOMER or MetaCyc_GHYS_3369_MONOMER

6. Formamide amidohydrolase, EC 3.5.1.49
   formamide + H2O <=> NH4(+) + formate  (intracellular)
   Genes: BBR47_39560 or MetaCyc_GHYS_4092_MONOMER

7. ammonia:NAD+ oxidoreductase, EC 1.7.1.10, 1.7.99.1
   2 H(+) + NADH(2-) + hydroxylamine <=> NH4(+) + H2O + NAD(+)  (intracellular)
   Genes: BBR47_47240 or MetaCyc_GHYS_4884_MONOMER

8. nitrite:NAD+ oxidoreductase, EC 1.17.3.2, 1.7.1.1, 1.7.1.2
   H(+) + NADH(2-) + nitrate <=> nitrite + H2O + NAD(+)  (intracellular)
   Genes: BBR47_47200

9. nitrite:acceptor oxidoreductase, EC 1.7.99.4
   nitrite + H2O + an oxidized electron acceptor <=> nitrate + AH2  (intracellular)
   Genes: BBR47_47200 or MetaCyc_GHYS_4880_MONOMER

10. nitrite:ferredoxin oxidoreductase, EC 1.7.7.2
   nitrite + 2 oxidized ferredoxin + H2O <=> 2 reduced ferredoxin + nitrate  (intracellular)
   Genes: BBR47_47200

11. reduced ferredoxin:dinitrogen oxidoreductase (ATP-hydrolysing), EC 1.18.6.1
   8 H(+) + 8 reduced ferredoxin + 16 H2O + 16 ATP + dinitrogen <=> 2 NH4(+) + 8 oxidized ferredoxin + 16 ADP + 16 phosphate + H2  (intracellular)
   Genes: BBR47_39120

12. Nitrile aminohydrolase, EC 3.5.5.1, 3.5.5.2, 3.5.5.5, 3.5.5.7
   2 H2O + a nitrile <=> NH4(+) + fatty acid anion  (intracellular)
   Genes: BBR47_51710 or MetaCyc_GHYS_5334_MONOMER

13. Reduced flavodoxin:dinitrogen oxidoreductase (ATP-hydrolysing), EC 1.19.6.1
   H2O + ATP + 6 a reduced flavodoxin + dinitrogen <=> 2 NH4(+) + 6 an oxidized flavodoxin + ADP + phosphate  (intracellular)
   Genes: BBR47_39120

14. Carbon-dioxide:ammonia ligase (ADP-forming,carbamate-phosphorylating), EC 6.3.4.16
   3 H(+) + carbamoyl phosphate(2-) + 2 ADP + phosphate <=> CO(2) + NH4(+) + H2O + 2 ATP  (intracellular)
   Genes: BBR47_45090

15. carbonate hydro-lyase (carbon-dioxide-forming), EC 1.6.5.4, 4.2.1.1
   H(+) + bicarbonate <=> CO(2) + H2O  (intracellular)
   Genes: BBR47_23540 or MetaCyc_GHYS_2478_MONOMER

16. nitrite:NADP+ oxidoreductase, EC 1.7.1.1, 1.7.1.2, 1.7.1.3
   H(+) + nitrate + NADPH <=> nitrite + H2O + NADP(+)  (intracellular)
   Genes: BBR47_47200

17. ethylnitronate:oxygen 2-oxidoreductase (nitrite-forming), EC 1.13.12.16
   H(+) + nitrite + H2O + flavin mononucleotide + acetaldehyde <=> FMNH2 + nitroethane + dioxygen  (intracellular)
   Genes: BBR47_44890

18. ATP:carbamate phosphotransferase, EC 2.7.2.2, 6.3.4.16
   ATP + carbamate <=> carbamoyl phosphate(2-) + ADP  (intracellular)
   Genes: BBR47_45090

Genes: BBR47_27260, BBR47_32380, BBR47_08520, BBR47_24340, BBR47_19980, BBR47_21760, BBR47_39830, MetaCyc_GHYS_2854_MONOMER, MetaCyc_GHYS_3369_MONOMER, MetaCyc_GHYS_948_MONOMER, MetaCyc_GHYS_2558_MONOMER, BBR47_33530, BBR47_49250, BBR47_22510, BBR47_27390, MetaCyc_GHYS_3484_MONOMER, MetaCyc_GHYS_5085_MONOMER, BBR47_39560, MetaCyc_GHYS_4092_MONOMER, BBR47_47200, MetaCyc_GHYS_4880_MONOMER, BBR47_44890, BBR47_47240, MetaCyc_GHYS_4884_MONOMER, BBR47_51710, MetaCyc_GHYS_5334_MONOMER, BBR47_23540, MetaCyc_GHYS_2478_MONOMER, BBR47_45090, BBR47_39120